One subsystem of AGORA2 Bacteroides eggerthii 1 2 48FAA, a genome-scale metabolic model of Bacteroides eggerthii 1 2 48FAA, version 2.01: 5 reactions and 6 genes.

- Succinyl-CoA <=> (R)-methylmalonyl-CoA(5-) in the cytosol. Methylmalonyl-CoA mutase (EC 5.4.99.2), encoded by 665953.3.peg.1877 and 665953.3.peg.1878.
- (R)-methylmalonyl-CoA(5-) <=> (S)-methylmalonyl-CoA(5-) in the cytosol. methylmalonyl-CoA epimerase (EC 5.1.99.1), encoded by 665953.3.peg.3293.
- 2-Oxobutanoate + Coenzyme A => Formate + Propanoyl-CoA in the cytosol. 2-Oxobutanoate formate lyase (EC 2.3.1.54), encoded by 665953.3.peg.3180.
- hydrogenphosphate + Propanoyl-CoA => Coenzyme A + Propanoyl phosphate in the cytosol. Phosphate acetyltransferase (EC 2.3.1.8), encoded by 665953.3.peg.758.
- ADP + Propanoyl phosphate <=> ATP + Propionate in the cytosol. Propionate kinase (EC 2.7.2.1), encoded by 665953.3.peg.757.

Subsystem: Propanoate metabolism